Linoleate metabolism in Homo sapiens
Subsystem of blankName (saracardoso/Metabolic_Models), a genome-scale metabolic model of Homo sapiens. It holds 29 reactions and 61 genes.

reaction | equation | compartment | EC | gene rule | PMID
MAR02439 | linoleate + O2 -> 11-HpODE | cytosol | 1.13.11.45 | - | 11686005
MAR02440 | linoleate + O2 -> 13(S)-HPODE | cytosol | 1.13.11.12, 1.13.11.33 | ALOX15 or ALOX15B | -
MAR02441 | 13(S)-HPODE + H+ + NADPH -> 13(S)-HODE + H2O + NADP+ | cytosol | 1.11.1.9 | GPX7 or PRDX6 or GPX8 or GPX4 or GPX2 or GPX6 or GPX3 or GPX5 or GPX1 | -
MAR02442 | 13(S)-HPODE + H2O <-> 4-hydroperoxy-2-nonenal + nonanoic acid | cytosol | - | - | 11408659, 11686005
MAR02453 | 4-hydroperoxy-2-nonenal <-> 4-oxo-2-nonenal + H2O | cytosol | - | - | 11408659, 11686005
MAR02451 | 1-hydroperoxy-8-carboxyoctyl-3,4-epoxynon-(2E)-enyl-ether <-> 4-oxo-2-nonenal + azelaic acid + 3 H+ | cytosol | - | - | 11686005, 11408659
MAR02452 | 1-hydroperoxy-8-carboxyoctyl-3,4-epoxynon-(2E)-enyl-ether <-> 3,4-epoxynonanal + azelaic acid + H+ | cytosol | - | - | 11686005, 11408659
MAR02454 | 3,4-epoxynonanal <-> 4-hydroxy-2-nonenal | cytosol | - | - | 11686005, 11408659
MAR02443 | 13(S)-HPODE + ferricytochrome C + H+ <-> 13-oxy-radical-octadecadienoate + ferrocytochrome C + H2O | cytosol | - | - | -
MAR02445 | 12,13-epoxylinoleic acid-radical <-> 13-oxy-radical-octadecadienoate | cytosol | - | - | 11742529
MAR02447 | 12,13-epoxy-9-alkoxy-(10E)-octadecenoate + ferricytochrome C + H2O <-> 12,13-epoxy-9-hydroperoxy-(10E)-octadecenoate + ferrocytochrome C + H+ | cytosol | - | - | -
MAR02446 | 12,13-epoxy-9-hydroperoxy-(10E)-octadecenoate + monodehydroascorbate <-> 12,13-epoxylinoleic acid-radical + ascorbate + O2 | cytosol | - | - | 11742529
MAR02455 | H+ + linoleate + NADPH + O2 -> 9(10)-EpOME + H2O + NADP+ | cytosol | 1.14.14.1 | CYP3A43 or CYP2D6 or CYP3A5 or CYP2C18 or CYP2E1 or CYP2J2 or CYP19A1 or CYP1B1 or CYP2C9 or CYP2C8 or CYP1A1 or CYP1A2 or CYP4B1 or CYP2U1 or CYP3A4 or CYP3A7 or CYP2C19 or CYP2S1 or CYP4F11 or CYP4Z1 or CYP4F12 or CYP4X1 or CYP4F8 or CYP2B6 or CYP2F1 or CYP2A13 or CYP2A7 or CYP2A6 | -
MAR02459 | 9(10)-EpOME + H2O <-> 9,10-hydroxyoctadec-12(Z)-enoate | cytosol | 3.3.2.9, 3.3.2.10 | EPHX2 or EPHX1 | 10933884
MAR02463 | 10-hydroxy-octadec-(12Z)-enoate-9-beta-D-glucuronide + H+ + UDP <-> 9,10-hydroxyoctadec-12(Z)-enoate + UDP-glucuronate | cytosol | 2.4.1.17 | UGT2B10 or UGT2A3 or UGT2B28 or UGT3A1 or UGT2B4 or UGT1A6 or UGT3A2 or UGT2B7 or UGT2A1 or UGT2B15 or UGT2B17 or UGT2B11 or UGT1A5 or UGT1A9 or UGT1A1 or UGT1A8 or UGT1A10 or UGT1A3 or UGT1A7 or UGT1A4 | 10933884
MAR02467 | 12,13-hydroxyoctadec-9(z)-enoate + UDP-glucuronate <-> 12-hydroxy-13-O-D-glucuronoside-octadec-(9Z)-enoate + H+ + UDP | cytosol | 2.4.1.17 | UGT2B10 or UGT2A3 or UGT2B28 or UGT3A1 or UGT2B4 or UGT1A6 or UGT3A2 or UGT2B7 or UGT2A1 or UGT2B15 or UGT2B17 or UGT2B11 or UGT1A5 or UGT1A9 or UGT1A1 or UGT1A8 or UGT1A10 or UGT1A3 or UGT1A7 or UGT1A4 | 10933884
MAR02469 | 12,13-hydroxyoctadec-9(z)-enoate + UDP-glucuronate <-> 12-O-D-glucuronoside-13-hydroxyoctadec-(9Z)-enoate + H+ + UDP | cytosol | 2.4.1.17 | UGT2B10 or UGT2A3 or UGT2B28 or UGT3A1 or UGT2B4 or UGT1A6 or UGT3A2 or UGT2B7 or UGT2A1 or UGT2B15 or UGT2B17 or UGT2B11 or UGT1A5 or UGT1A9 or UGT1A1 or UGT1A8 or UGT1A10 or UGT1A3 or UGT1A7 or UGT1A4 | 10933884
MAR02456 | H+ + linoleate + NADPH + O2 -> 9(10)-EpOME + H2O + NADP+ | endoplasmic reticulum | 1.14.14.1 | CYP3A43 or CYP2D6 or CYP3A5 or CYP2C18 or CYP2E1 or CYP2J2 or CYP19A1 or CYP1B1 or CYP2C9 or CYP2C8 or CYP1A1 or CYP1A2 or CYP4B1 or CYP2U1 or CYP3A4 or CYP3A7 or CYP2C19 or CYP2S1 or CYP4F11 or CYP4Z1 or CYP4F12 or CYP4X1 or CYP4F8 or CYP2B6 or CYP2F1 or CYP2A13 or CYP2A7 or CYP2A6 | -
MAR02460 | 9(10)-EpOME + H2O <-> 9,10-hydroxyoctadec-12(Z)-enoate | endoplasmic reticulum | 3.3.2.9, 3.3.2.10 | EPHX2 or EPHX1 | 10933884
MAR02464 | 9,10-hydroxyoctadec-12(Z)-enoate + UDP-glucuronate -> 10-hydroxy-octadec-(12Z)-enoate-9-beta-D-glucuronide + H+ + UDP | endoplasmic reticulum | 2.4.1.17 | UGT2B10 or UGT2A3 or UGT2B28 or UGT3A1 or UGT2B4 or UGT1A6 or UGT3A2 or UGT2B7 or UGT2A1 or UGT2B15 or UGT2B17 or UGT2B11 or UGT1A5 or UGT1A9 or UGT1A1 or UGT1A8 or UGT1A10 or UGT1A3 or UGT1A7 or UGT1A4 | 10933884
MAR02457 | H+ + linoleate + NADPH + O2 -> 12(13)-EpOME + H2O + NADP+ | cytosol | 1.14.14.1 | CYP3A43 or CYP2D6 or CYP3A5 or CYP2C18 or CYP2E1 or CYP2J2 or CYP19A1 or CYP1B1 or CYP2C9 or CYP2C8 or CYP1A1 or CYP1A2 or CYP4B1 or CYP2U1 or CYP3A4 or CYP3A7 or CYP2C19 or CYP2S1 or CYP4F11 or CYP4Z1 or CYP4F12 or CYP4X1 or CYP4F8 or CYP2B6 or CYP2F1 or CYP2A13 or CYP2A7 or CYP2A6 | -
MAR02465 | 12(13)-EpOME + H2O <-> 12,13-hydroxyoctadec-9(z)-enoate | cytosol | 3.3.2.9, 3.3.2.10 | EPHX2 or EPHX1 | 10933884
MAR02458 | H+ + linoleate + NADPH + O2 -> 12(13)-EpOME + H2O + NADP+ | endoplasmic reticulum | 1.14.14.1 | CYP3A43 or CYP2D6 or CYP3A5 or CYP2C18 or CYP2E1 or CYP2J2 or CYP19A1 or CYP1B1 or CYP2C9 or CYP2C8 or CYP1A1 or CYP1A2 or CYP4B1 or CYP2U1 or CYP3A4 or CYP3A7 or CYP2C19 or CYP2S1 or CYP4F11 or CYP4Z1 or CYP4F12 or CYP4X1 or CYP4F8 or CYP2B6 or CYP2F1 or CYP2A13 or CYP2A7 or CYP2A6 | -
MAR02466 | 12(13)-EpOME + H2O <-> 12,13-hydroxyoctadec-9(z)-enoate | endoplasmic reticulum | 3.3.2.9, 3.3.2.10 | EPHX2 or EPHX1 | 10933884
MAR02468 | 12,13-hydroxyoctadec-9(z)-enoate + UDP-glucuronate -> 12-hydroxy-13-O-D-glucuronoside-octadec-(9Z)-enoate + H+ + UDP | endoplasmic reticulum | 2.4.1.17 | UGT2B10 or UGT2A3 or UGT2B28 or UGT3A1 or UGT2B4 or UGT1A6 or UGT3A2 or UGT2B7 or UGT2A1 or UGT2B15 or UGT2B17 or UGT2B11 or UGT1A5 or UGT1A9 or UGT1A1 or UGT1A8 or UGT1A10 or UGT1A3 or UGT1A7 or UGT1A4 | 10933884
MAR02470 | 12,13-hydroxyoctadec-9(z)-enoate + UDP-glucuronate -> 12-O-D-glucuronoside-13-hydroxyoctadec-(9Z)-enoate + H+ + UDP | endoplasmic reticulum | 2.4.1.17 | UGT2B10 or UGT2A3 or UGT2B28 or UGT3A1 or UGT2B4 or UGT1A6 or UGT3A2 or UGT2B7 or UGT2A1 or UGT2B15 or UGT2B17 or UGT2B11 or UGT1A5 or UGT1A9 or UGT1A1 or UGT1A8 or UGT1A10 or UGT1A3 or UGT1A7 or UGT1A4 | 10933884
MAR02449 | 12,13-epoxy-9-alkoxy-(10E)-octadecenoate + H2O -> 9,10-12,13-diepoxy-octadecanoate + hydroxide | cytosol | - | - | 11686005, 11408659
MAR02450 | 9,10-12,13-diepoxy-octadecanoate + O2 -> 1-hydroperoxy-8-carboxyoctyl-3,4-epoxynon-(2E)-enyl-ether | cytosol | - | - | 11686005, 11408659
RE3410C | 9,10-12,13-diepoxy-octadecanoate -> 12,13-epoxy-9-alkoxy-(10E)-octadecenoate + H+ | cytosol | 4.2.1.17 | - | 11408659, 11686005 Closed in the default model.